Carbon fixation pathways in prokaryotes - Bacillus subtilis subsp. subtilis OH 131.1
KEGG pathway bsus00720
Organism: Bacillus subtilis subsp. subtilis OH 131.1 (Prokaryotes > Bacteria > Bacilli > Bacillus)
The steps and any description are KEGG's general ones. This genome's genes are matched to them by orthology.
Class: Metabolism > Energy metabolism

Carbon fixation is an important pathway for autotrophs living in various environments. Plants and cyanobacteria fix CO2 as organic compounds using solar energy mainly by the reductive pentose phosphate cycle (also called Calvin cycle, Calvin-Benson cycle, or Calvin-Benson-Bassham cycle). There are, at least, five additional carbon fixation pathways known to exist in autotrophic bacteria and archaea, which differ in reducing compounds, energy source, and oxygen sensitivity of enzymes. (i) The reductive citric acid cycle (Arnon-Buchanan cycle) is found in microaerophiles and anaerobes, such as green sulfur bacteria. In one complete turn of this cycle, four molecules of CO2 are fixed by the enzymes that are sensitive to oxygen, resulting in the production of one molecule of oxaloacetate, which is itself an intermediate of the cycle. (ii) The reductive acetyl-CoA pathway (Wood-Ljungdahl pathway) is found in strictly anaerobic bacteria and archaea (Proteobacteria, Planctomycetes, Spirochaetes, and Euryarchaeota), some of which are methane-forming. A bifunctional enzyme, carbon monoxide dehydrogenase/acetyl-CoA synthase, catalyzes the reactions from CO2 to CO and from CO2 to a methyl group, and then to generate acetyl-CoA. (iii) The 3-hydroxypropionate bicycle is found in some green non-sulphur bacteria of the family Chloroflexaceae. In one complete turn of this bicycle, three molecules of bicarbonate are converted into one molecule of pyruvate. In addition, this bicycle provides the secondary benefit of useful intermediates for biosynthesis: acetyl-CoA, glyoxylate, and succinyl-CoA. (iv) The hydroxypropionate-hydroxybutyrate cycle is found in aerobic Crenarchaeota, Acidianus, Metallosphaera, and Sulfolobales. Some of the intermediates and the carboxylation reactions are the same as in the 3-hydroxypropionate bicycle. One complete turn of this cycle generates two molecules of acetyl-CoA, one of which is reutilized in the the cycle and the other is removed for cell material biosynthesis. (v) The dicarboxylate-hydroxybutyrate cycle was named after its intermediates: succinate (a kind of dicarboxylate) and hydroxybutyrate. This cycle has been found only in Ignicoccus hospitals, a strictly anaerobic hyperthermophilic archaea. Recent genome study suggests that this cycle may exist in Desulfurococcales (to which Ignicoccus belongs) and Thermoproteales (a taxon close to the origin of archaea). The first half of the cycle, from acetyl-CoA to succinate-CoA, corresponds to the reductive citric acid cycle and the latter half of the cycle, from succinate-CoA to two molecules of acetyl-CoA, corresponds to the hydroxypropionate-hydroxybutyrate cycle.

Phosphate acetyltransferase-acetate kinase pathway, acetyl-CoA => acetate (module M00579, complete in this genome):
1) Acetyl-CoA <=> Acetyl phosphate. Acetyl-CoA + Orthophosphate <=> CoA + Acetyl phosphate (R00230, EC 2.3.1.8). Catalysed by phosphate acetyltransferase: eutD (Q433_20745).
2) Acetyl phosphate <=> Acetate. ATP + Acetate <=> ADP + Acetyl phosphate (R00315, EC 2.7.2.1). Catalysed by acetate kinase: Q433_15990.

Reductive citrate cycle (Arnon-Buchanan cycle) (module M00173, partly present):
1) Acetyl-CoA => Pyruvate. Reaction R01196 or R10866. No gene is listed for this step.
2) Pyruvate => Phosphoenolpyruvate. Reaction R00199 or R00206. No gene is listed for this step.
3) Phosphoenolpyruvate => Oxaloacetate. Reaction R00345. No gene is listed for this step.
- Alternative to steps 2-3: Pyruvate => Oxaloacetate. ATP + Pyruvate + HCO3- <=> ADP + Orthophosphate + Oxaloacetate (R00344, EC 6.4.1.1). Catalysed by pyruvate carboxylase: Q433_08505.
4) Oxaloacetate => (S)-Malate. (S)-Malate + NAD+ <=> Oxaloacetate + NADH + H+ (R00342, EC 1.1.1.37). Catalysed by malate dehydrogenase: Q433_15775.
5) (S)-Malate <=> Fumarate. (S)-Malate <=> Fumarate + H2O (R01082, EC 4.2.1.2). Catalysed by fumarate hydratase, class II: Q433_18095.
6) Fumarate <=> Succinate. Quinone + Succinate <=> Hydroquinone + Fumarate (R02164, EC 1.3.5.1). Catalysed by succinate dehydrogenase flavoprotein subunit: sdhA (Q433_15375); succinate dehydrogenase iron-sulfur subunit: sdhB (Q433_15370); succinate dehydrogenase cytochrome b subunit: Q433_15380.
7) Succinate => Succinyl-CoA. ATP + Succinate + CoA <=> ADP + Orthophosphate + Succinyl-CoA (R00405, EC 6.2.1.5). Catalysed by succinyl-CoA synthetase alpha subunit: Q433_09205; succinyl-CoA synthetase beta subunit: sucC (Q433_09200).
8) Succinyl-CoA => 2-Oxoglutarate. Reaction R01197. No gene is listed for this step.
9) 2-Oxoglutarate => Isocitrate. Isocitrate + NADP+ <=> 2-Oxoglutarate + CO2 + NADPH + H+ (R00267, EC 1.1.1.42). Catalysed by isocitrate dehydrogenase: Q433_15780.
10) Isocitrate => cis-Aconitate. Isocitrate <=> cis-Aconitate + H2O (R01900, EC 4.2.1.3). Catalysed by aconitate hydratase: Q433_10630.
11) cis-Aconitate => Citrate. Citrate <=> cis-Aconitate + H2O (R01325, EC 4.2.1.3). Catalysed by aconitate hydratase: Q433_10630.
12) Citrate => (3S)-Citryl-CoA. Reaction R01322. No gene is listed for this step.
13) (3S)-Citryl-CoA => Oxaloacetate + Acetyl-CoA. Reaction R00354. No gene is listed for this step.

Further reactions:
- Acetyl-CoA => Malonyl-CoA. ATP + Acetyl-CoA + HCO3- <=> ADP + Orthophosphate + Malonyl-CoA (R00742, EC 6.4.1.2). Catalysed by acetyl-CoA carboxylase, biotin carboxylase subunit: Q433_10780, Q433_13325; acetyl-CoA carboxylase carboxyl transferase subunit alpha: Q433_15825; acetyl-CoA carboxylase carboxyl transferase subunit beta: Q433_15830; acetyl-CoA carboxylase biotin carboxyl carrier protein: Q433_10775, Q433_13330.
- (S)-Methylmalonyl-CoA => (R)-Methylmalonyl-CoA. (R)-Methylmalonyl-CoA <=> (S)-Methylmalonyl-CoA (R02765, EC 5.1.99.1). Catalysed by methylmalonyl-CoA/ethylmalonyl-CoA epimerase: Q433_13080.
- Acetoacetyl-CoA => Acetyl-CoA. 2 Acetyl-CoA <=> CoA + Acetoacetyl-CoA (R00238, EC 2.3.1.9). Catalysed by acetyl-CoA C-acetyltransferase: Q433_05860, Q433_13210.
- 10-Formyltetrahydrofolate => 5,10-Methenyltetrahydrofolate. 5,10-Methenyltetrahydrofolate + H2O <=> 10-Formyltetrahydrofolate + H+ (R01655, EC 3.5.4.9). Catalysed by methylenetetrahydrofolate dehydrogenase (NADP+) / methenyltetrahydrofolate cyclohydrolase: Q433_13305.
- 5,10-Methenyltetrahydrofolate => 5,10-Methylenetetrahydrofolate. 5,10-Methylenetetrahydrofolate + NADP+ <=> 5,10-Methenyltetrahydrofolate + NADPH (R01220, EC 1.5.1.5). Catalysed by methylenetetrahydrofolate dehydrogenase (NADP+) / methenyltetrahydrofolate cyclohydrolase: Q433_13305.
- Acetate => Acetyl-CoA. ATP + Acetate + CoA <=> AMP + Diphosphate + Acetyl-CoA (R00235, EC 6.2.1.1). Catalysed by acetyl-CoA synthetase: Q433_16045, Q433_16120.

Modules complete in this genome:
- Phosphate acetyltransferase-acetate kinase pathway, acetyl-CoA => acetate (M00579)
